Riboflavin metabolism in Gardnerella vaginalis
Subsystem of 2702.173 (emmamglass/bacterialvaginosis_interactions), a genome-scale metabolic model of Gardnerella vaginalis. It holds 4 reactions and 3 genes.
The model file names no subsystems; reactions are grouped by the subsystem or pathway that their identifiers have in BiGG, VMH, KEGG or MetaCyc, so a group may be only a fragment of its pathway.
Gene identifiers with a prefix, such as sbr:SY1_23010, appear to be sequence matches in KEGG and can belong to other species.

1. ATP:riboflavin 5'-phosphotransferase (rxn32424_c), EC 2.7.1.26
   Riboflavin + ATP <=> FMN + ADP  (cytosol)
   Genes: sbr:SY1_23010 or gva:HMPREF0424_0288

2. ATP:FMN adenylyltransferase (rxn33129_c), EC 2.7.7.2
   ATP + FMN => FAD + PPi  (cytosol)
   Genes: sbr:SY1_23010 or gva:HMPREF0424_0288

3. 5-amino-6-(5-phosphoribitylamino)uracil phosphatase (rxn31834_c), EC 3.1.3.-, 3.1.3.104
   5-Amino-6--5-phosphoribitylaminouracil + H2O => 4--1-D-Ribitylamino-5-aminouracil + Phosphate  (cytosol)
   Genes: lbw:C3V36_08805

4. FAD nucleotidohydrolase (rxn00121_c), EC 3.6.1.18, 3.6.1.9
   FAD + H2O => FMN + AMP + 2 H+  (cytosol)